A KEGG organism pathway
Organism: Herbaspirillum huttiense (Prokaryotes > Bacteria > Betaproteobacteria > Herbaspirillum)
Derived from the reference map by orthology, which does not show that the pathway is active here.
Only part of this genome's gene assignments is listed here. (part 8 of 9)

Further reactions
- D-Ornithine <=> 5-Amino-2-oxopentanoic acid. D-Ornithine + 2-Oxo acid <=> 5-Amino-2-oxopentanoic acid + D-Amino acid (R02459, EC 2.6.1.21). Catalysed by D-alanine transaminase: E2K99_25240.
- Glutathione <=> Cys-Gly. Glutathione + H2O <=> Cys-Gly + L-Glutamate (R00494, EC 3.4.19.13). Catalysed by gamma-glutamyltranspeptidase / glutathione hydrolase: ggt (E2K99_05130), E2K99_09380.
- Cys-Gly <=> Glycine + L-Cysteine. Cys-Gly + H2O <=> L-Cysteine + Glycine (R00899, EC 3.4.11.1, 3.4.11.2). Catalysed by leucyl aminopeptidase: E2K99_16015; aminopeptidase N: pepN (E2K99_18075).
- Glutathione <=> (5-L-Glutamyl)-L-amino acid. Glutathione + L-Amino acid <=> Cys-Gly + (5-L-Glutamyl)-L-amino acid (R01262, EC 2.3.2.2). Catalysed by gamma-glutamyltranspeptidase / glutathione hydrolase: ggt, E2K99_09380.
- Glutathione <=> R-S-Glutathione. RX + Glutathione <=> Halide + R-S-Glutathione (R03522, EC 2.5.1.18). Catalysed by glutathione S-transferase: E2K99_03535, E2K99_05040, E2K99_08555, E2K99_22100, E2K99_24050, E2K99_24230.
- R-S-Glutathione <=> R-S-Cysteinylglycine. R-S-Glutathione + H2O <=> R-S-Cysteinylglycine + L-Glutamate (R03916, EC 2.3.2.2). Catalysed by gamma-glutamyltranspeptidase / glutathione hydrolase: ggt, E2K99_09380.
- R-S-Cysteinylglycine <=> S-Substituted L-cysteine. R-S-Cysteinylglycine + H2O <=> S-Substituted L-cysteine + Glycine (R04951, EC 3.4.11.1, 3.4.11.2). Catalysed by leucyl aminopeptidase: E2K99_16015; aminopeptidase N: pepN.
- Glutathione disulfide <=> Glutathione. 2 Glutathione + NADP+ <=> Glutathione disulfide + NADPH + H+ (R00115, EC 1.8.1.7). Catalysed by glutathione reductase (NADPH): gorA (E2K99_17055).
- Glutathione <=> 5-Oxoproline + Cys-Gly. Glutathione <=> Cys-Gly + 5-Oxoproline (R11861, EC 4.3.2.7). Catalysed by glutathione-specific gamma-glutamylcyclotransferase: E2K99_16585.
- Glutathione disulfide <=> Glutathione. Hydrogen peroxide + 2 Glutathione <=> Glutathione disulfide + 2 H2O (R00274, EC 1.11.1.9). Catalysed by glutathione peroxidase: E2K99_19460.
- Glutathione disulfide <=> Glutathione. 2 Glutathione + ROOH <=> Glutathione disulfide + H2O + ROH (R12578, EC 1.11.1.27). Catalysed by glutaredoxin/glutathione-dependent peroxiredoxin: E2K99_01810.
- L-Fucono-1,5-lactone <=> L-Fuconate. L-Fucono-1,5-lactone + H2O <=> L-Fuconate (R10689, EC 3.1.1.120). Catalysed by L-fucono-1,5-lactonase: E2K99_04915, E2K99_23690.
- Nitroalkane <=> Nitrite. Ethylnitronate + Oxygen + Reduced FMN <=> Acetaldehyde + Nitrite + FMN + H2O (R00025, EC 1.13.12.16). Catalysed by nitronate monooxygenase: E2K99_17835, E2K99_24750.
- Peptide <=> L-Proline. Peptide + H2O <=> L-Proline + Peptide (R00135, EC 3.4.11.5). Catalysed by proline iminopeptidase: pip (E2K99_16385).
- (R)-Malate <=> Pyruvate. (R)-Malate + NAD+ <=> Pyruvate + CO2 + NADH + H+ (R00215, EC 1.1.1.83). Catalysed by tartrate dehydrogenase/decarboxylase / D-malate dehydrogenase: E2K99_07410, E2K99_17210.
- 4-Carboxy-4-hydroxy-2-oxoadipate <=> Oxaloacetate. 4-Carboxy-4-hydroxy-2-oxoadipate <=> Oxaloacetate + Pyruvate (R00350, EC 4.1.3.17). Catalysed by 4-hydroxy-4-methyl-2-oxoglutarate aldolase: ligK, E2K99_23450.
- 4-Hydroxy-2-oxoglutarate <=> Glyoxylate. 4-Hydroxy-2-oxoglutarate <=> Pyruvate + Glyoxylate (R00470, EC 4.1.3.42). Catalysed by 2-dehydro-3-deoxyphosphogluconate aldolase / (4S)-4-hydroxy-2-oxoglutarate aldolase: E2K99_05250.
- L-Asparagine <=> L-Aspartate. L-Asparagine + H2O <=> L-Aspartate + Ammonia (R00485, EC 3.5.1.1, 3.5.1.38). Catalysed by L-asparaginase: E2K99_17535, E2K99_20190, E2K99_22265; glutamin-(asparagin-)ase: E2K99_07295; L-asparaginase / beta-aspartyl-peptidase: E2K99_09320.
- Formamide <=> Ammonia. Formamide + H2O <=> Formate + Ammonia (R00524, EC 3.5.1.49). Catalysed by formamidase: E2K99_14020.
- Nitrile <=> Ammonia. Nitrile + 2 H2O <=> Carboxylate + Ammonia (R00540, EC 3.5.5.1). Catalysed by nitrilase: E2K99_04440.
- ITP <=> IMP. ITP + H2O <=> IMP + Diphosphate (R00720, EC 3.6.1.66). Catalysed by XTP/dITP diphosphohydrolase: rdgB.
- ITP <=> IDP. ATP + IDP <=> ADP + ITP (R00722, EC 2.7.4.6). Catalysed by nucleoside-diphosphate kinase: E2K99_15195.
- Ethanol <=> Acetaldehyde. Ethanol + NADP+ <=> Acetaldehyde + NADPH + H+ (R00746, EC 1.1.1.2). Catalysed by alcohol dehydrogenase (NADP+): E2K99_23620.
- Ethanol <=> Acetaldehyde. Ethanol + NAD+ <=> Acetaldehyde + NADH + H+ (R00754, EC 1.1.1.1). Catalysed by S-(hydroxymethyl)glutathione dehydrogenase / alcohol dehydrogenase: E2K99_14430; alcohol dehydrogenase, propanol-preferring: adhP.
- Mannitol <=> D-Fructose. Mannitol + NAD+ <=> D-Fructose + NADH + H+ (R00868, EC 1.1.1.11). Catalysed by D-arabinitol 4-dehydrogenase: E2K99_02520.
- D-Ribose <=> D-Ribose 5-phosphate. ATP + D-Ribose <=> ADP + D-Ribose 5-phosphate (R01051, EC 2.7.1.15). Catalysed by ribokinase: rbsK (E2K99_04740), rbsK (E2K99_12060).
- ADP-ribose <=> D-Ribose 5-phosphate. ADP-ribose + H2O <=> AMP + D-Ribose 5-phosphate (R01054, EC 3.6.1.13, 3.6.1.-). Catalysed by ADP-ribose diphosphatase: E2K99_09015.
- O-Acetyl-L-homoserine <=> L-Homocysteine. O-Acetyl-L-homoserine + Hydrogen sulfide <=> L-Homocysteine + Acetate (R01287, EC 2.5.1.49). Catalysed by O-acetylhomoserine (thiol)-lyase: E2K99_16915, E2K99_18610.
- Acyl-[acyl-carrier protein] <=> trans-2,3-Dehydroacyl-[acyl-carrier protein]. Acyl-[acyl-carrier protein] + NADP+ <=> trans-2,3-Dehydroacyl-[acyl-carrier protein] + NADPH + H+ (R01404, EC 1.3.1.10). Catalysed by enoyl-[acyl-carrier protein] reductase I: fabI.
- D-Xylose <=> D-Xylonolactone. D-Xylose + NAD+ <=> D-Xylonolactone + NADH + H+ (R01429, EC 1.1.1.175). Catalysed by D-xylose 1-dehydrogenase: E2K99_04860, E2K99_23680.
- D-Xylonate <=> 2-Dehydro-3-deoxy-D-xylonate. D-Xylonate <=> 2-Dehydro-3-deoxy-D-xylonate + H2O (R02429, EC 4.2.1.82). Catalysed by xylonate dehydratase: E2K99_23685.
- Cob(I)alamin <=> Cobamide coenzyme. ATP + Cob(I)alamin <=> Triphosphate + Cobamide coenzyme (R01492, EC 2.5.1.17). Catalysed by cob(I)alamin adenosyltransferase: E2K99_19575; cob(I)alamin adenosyltransferase: cobO.
- Deoxycytidine <=> dCMP. dCMP + H2O <=> Deoxycytidine + Orthophosphate (R01664, EC 3.1.3.5). Catalysed by 5'-nucleotidase: E2K99_21870; 5'/3'-nucleotidase: surE.
- Pyridoxal <=> Pyridoxamine. Pyridoxamine + H2O + Oxygen <=> Pyridoxal + Ammonia + Hydrogen peroxide (R01710, EC 1.4.3.5). Catalysed by pyridoxamine 5'-phosphate oxidase: pdxH, E2K99_20730.
- Pyridoxal <=> Pyridoxine. Pyridoxine + Oxygen <=> Pyridoxal + Hydrogen peroxide (R01711, EC 1.4.3.5). Catalysed by pyridoxamine 5'-phosphate oxidase: pdxH, E2K99_20730.
- (R)-S-Lactoylglutathione <=> (R)-Lactate. (R)-S-Lactoylglutathione + H2O <=> Glutathione + (R)-Lactate (R01736, EC 3.1.2.6). Catalysed by hydroxyacylglutathione hydrolase: gloB (E2K99_17720).
- 2-Keto-D-gluconic acid <=> D-Gluconic acid. D-Gluconic acid + NADP+ <=> 2-Keto-D-gluconic acid + NADPH + H+ (R01739, EC 1.1.1.215). Catalysed by glyoxylate/hydroxypyruvate/2-ketogluconate reductase: E2K99_07580, E2K99_08205.
- 2-Keto-D-gluconic acid <=> D-Gluconic acid. D-Gluconic acid + FAD <=> 2-Keto-D-gluconic acid + FADH2 (R01741, EC 1.1.99.3). Catalysed by gluconate 2-dehydrogenase alpha chain: E2K99_17345, E2K99_23565, E2K99_24000; gluconate 2-dehydrogenase gamma chain: E2K99_17350, E2K99_23560, E2K99_23995; gluconate 2-dehydrogenase (acceptor) , cytochrome c subunit: E2K99_17340, E2K99_23570, E2K99_23630.
- O-Acetyl-L-homoserine <=> L-Homoserine. Acetyl-CoA + L-Homoserine <=> CoA + O-Acetyl-L-homoserine (R01776, EC 2.3.1.31). Catalysed by homoserine O-acetyltransferase/O-succinyltransferase: E2K99_00665, E2K99_05015.
- D-Glucosamine <=> D-Glucosamine 6-phosphate. ATP + D-Glucosamine <=> ADP + D-Glucosamine 6-phosphate (R01961, EC 2.7.1.8). Catalysed by glucosamine kinase: E2K99_23960.
- O-Acetyl-L-homoserine <=> L-Homocysteine. O-Acetyl-L-homoserine + Thiosulfate + Thioredoxin + H+ <=> L-Homocysteine + Sulfite + Thioredoxin disulfide + Acetate (R02026). Catalysed by O-acetylhomoserine (thiol)-lyase: E2K99_16915, E2K99_18610.
- Imidazole-4-acetaldehyde <=> Imidazole-4-acetate. Imidazole-4-acetaldehyde + NAD+ + H2O <=> Imidazole-4-acetate + NADH + H+ (R04065, EC 1.2.1.3). Catalysed by aldehyde dehydrogenase (NAD+): E2K99_04750, E2K99_05460, E2K99_11820.
- Nicotinamide-beta-riboside <=> Nicotinamide D-ribonucleotide. Nicotinamide D-ribonucleotide + H2O <=> Nicotinamide-beta-riboside + Orthophosphate (R02323, EC 3.1.3.5). Catalysed by 5'-nucleotidase: E2K99_21870; 5'/3'-nucleotidase: surE.
- Nicotinamide D-ribonucleotide <=> NAD+. ATP + Nicotinamide D-ribonucleotide <=> Diphosphate + NAD+ (R00137, EC 2.7.7.1, 2.7.7.18). Catalysed by nicotinate-nucleotide adenylyltransferase: E2K99_18130; bifunctional NMN adenylyltransferase/nudix hydrolase: E2K99_24080.
- Nicotinamide D-ribonucleotide <=> Nicotinate D-ribonucleotide. Nicotinamide D-ribonucleotide + H2O <=> Nicotinate D-ribonucleotide + Ammonia (R02322, EC 3.5.1.42). Catalysed by nicotinamide-nucleotide amidase: E2K99_17450.
- 2-Dehydro-3-deoxy-L-rhamnonate <=> 2,4-Diketo-3-deoxy-L-fuconate. 2-Dehydro-3-deoxy-L-rhamnonate + NAD+ <=> 2,4-Diketo-3-deoxy-L-fuconate + NADH + H+ (R11339, EC 1.1.1.401). Catalysed by 2-dehydro-3-deoxy-L-rhamnonate dehydrogenase (NAD+): E2K99_03270, E2K99_06180.
- 2,4-Diketo-3-deoxy-L-fuconate <=> (S)-Lactate. 2,4-Diketo-3-deoxy-L-fuconate + H2O <=> (S)-Lactate + Pyruvate (R10691, EC 3.7.1.26). Catalysed by 2,4-didehydro-3-deoxy-L-rhamnonate hydrolase: E2K99_06185, E2K99_23010.
- Deoxyuridine <=> dUMP. dUMP + H2O <=> Deoxyuridine + Orthophosphate (R02102, EC 3.1.3.5). Catalysed by 5'-nucleotidase: E2K99_21870; 5'/3'-nucleotidase: surE.
- (R)-Lactaldehyde <=> Methylglyoxal. (R)-Lactaldehyde + NAD+ <=> Methylglyoxal + NADH + H+ (R02527, EC 1.1.1.79). Catalysed by glyoxylate/hydroxypyruvate reductase: E2K99_01895, E2K99_05400, E2K99_13205, E2K99_15060.
- (R)-S-Lactoylglutathione <=> Methylglyoxal. (R)-S-Lactoylglutathione <=> Glutathione + Methylglyoxal (R02530, EC 4.4.1.5). Catalysed by lactoylglutathione lyase: gloA (E2K99_03900), E2K99_23360.
- beta-D-Fructose 6-phosphate <=> alpha-D-Glucose 6-phosphate. alpha-D-Glucose 6-phosphate <=> beta-D-Fructose 6-phosphate (R02740, EC 5.3.1.9). Catalysed by glucose-6-phosphate isomerase: E2K99_05240, E2K99_13270.
- 2-Deoxy-D-ribose 5-phosphate <=> D-Glyceraldehyde 3-phosphate. 2-Deoxy-D-ribose 5-phosphate <=> D-Glyceraldehyde 3-phosphate + Acetaldehyde (R01066, EC 4.1.2.4). Catalysed by deoxyribose-phosphate aldolase: deoC (E2K99_04755).
- 2-Deoxy-D-ribose 5-phosphate <=> Deoxyribose. 2-Deoxy-D-ribose 5-phosphate + ADP <=> Deoxyribose + ATP (R02750, EC 2.7.1.15). Catalysed by ribokinase: rbsK.
- 3-Oxoacyl-[acyl-carrier protein] <=> (3R)-3-Hydroxyacyl-[acyl-carrier protein]. (3R)-3-Hydroxyacyl-[acyl-carrier protein] + NADP+ <=> 3-Oxoacyl-[acyl-carrier protein] + NADPH + H+ (R02767, EC 1.1.1.100). Catalysed by 3-oxoacyl-[acyl-carrier protein] reductase: E2K99_06615, fabG, E2K99_11815, E2K99_14695, E2K99_17120, E2K99_20010.
- (3R)-3-Hydroxyacyl-[acyl-carrier protein] <=> trans-2,3-Dehydroacyl-[acyl-carrier protein]. (3R)-3-Hydroxyacyl-[acyl-carrier protein] <=> trans-2,3-Dehydroacyl-[acyl-carrier protein] + H2O (R10208, EC 4.2.1.59). Catalysed by 3-hydroxyacyl-[acyl-carrier-protein] dehydratase: fabZ.
- UDP-N-acetylmuramoyl-L-alanine <=> UDP-N-acetylmuramoyl-L-alanyl-D-glutamate. ATP + UDP-N-acetylmuramoyl-L-alanine + D-Glutamate <=> ADP + Orthophosphate + UDP-N-acetylmuramoyl-L-alanyl-D-glutamate (R02783, EC 6.3.2.9). Catalysed by UDP-N-acetylmuramoylalanine--D-glutamate ligase: murD (E2K99_01770).
- UDP-N-acetylmuramoyl-L-alanyl-gamma-D-glutamyl-L-lysine <=> UDPMurNAc(oyl-L-Ala-D-gamma-Glu-L-Lys-D-Ala-D-Ala). ATP + UDP-N-acetylmuramoyl-L-alanyl-gamma-D-glutamyl-L-lysine + D-Alanyl-D-alanine <=> ADP + Orthophosphate + UDPMurNAc(oyl-L-Ala-D-gamma-Glu-L-Lys-D-Ala-D-Ala) (R04573, EC 6.3.2.10). Catalysed by UDP-N-acetylmuramoyl-tripeptide--D-alanyl-D-alanine ligase: murF.
- UDPMurNAc(oyl-L-Ala-D-gamma-Glu-L-Lys-D-Ala-D-Ala) <=> MurAc(oyl-L-Ala-D-gamma-Glu-L-Lys-D-Ala-D-Ala)-diphospho-undecaprenol. UDPMurNAc(oyl-L-Ala-D-gamma-Glu-L-Lys-D-Ala-D-Ala) + di-trans,poly-cis-Undecaprenyl phosphate <=> UMP + MurAc(oyl-L-Ala-D-gamma-Glu-L-Lys-D-Ala-D-Ala)-diphospho-undecaprenol (R05629, EC 2.7.8.13). Catalysed by phospho-N-acetylmuramoyl-pentapeptide-transferase: E2K99_01765.
- MurAc(oyl-L-Ala-D-gamma-Glu-L-Lys-D-Ala-D-Ala)-diphospho-undecaprenol <=> Undecaprenyl-diphospho-N-acetylmuramoyl-(N-acetylglucosamine)-L-alanyl-gamma-D-glutamyl-L-lysyl-D-alanyl-D-alanine. MurAc(oyl-L-Ala-D-gamma-Glu-L-Lys-D-Ala-D-Ala)-diphospho-undecaprenol + UDP-N-acetyl-alpha-D-glucosamine <=> Undecaprenyl-diphospho-N-acetylmuramoyl-(N-acetylglucosamine)-L-alanyl-gamma-D-glutamyl-L-lysyl-D-alanyl-D-alanine + UDP (R05662, EC 2.4.1.227). Catalysed by UDP-N-acetylglucosamine--N-acetylmuramyl-(pentapeptide) pyrophosphoryl-undecaprenol N-acetylglucosamine transferase: murG.
- XTP <=> Xanthosine 5'-phosphate. XTP + H2O <=> Xanthosine 5'-phosphate + Diphosphate (R02720, EC 3.6.1.66). Catalysed by XTP/dITP diphosphohydrolase: rdgB.
- Pantetheine <=> Pantetheine 4'-phosphate. ATP + Pantetheine <=> ADP + Pantetheine 4'-phosphate (R02971, EC 2.7.1.33). Catalysed by type III pantothenate kinase: E2K99_22200.
- UDP-N-acetylmuramoyl-L-alanine <=> UDP-N-acetylmuramate. ATP + UDP-N-acetylmuramate + L-Alanine <=> ADP + Orthophosphate + UDP-N-acetylmuramoyl-L-alanine (R03193, EC 6.3.2.8). Catalysed by UDP-N-acetylmuramate--alanine ligase: E2K99_01785.
- 4-Trimethylammoniobutanal <=> 4-Trimethylammoniobutanoate. 4-Trimethylammoniobutanal + NAD+ + H2O <=> 4-Trimethylammoniobutanoate + NADH + H+ (R03283, EC 1.2.1.3). Catalysed by aldehyde dehydrogenase (NAD+): E2K99_04750, E2K99_05460, E2K99_11820.
- 3-Hydroxyphenylacetate <=> 3,4-Dihydroxyphenylacetate. 3-Hydroxyphenylacetate + Oxygen + NADH + H+ <=> 3,4-Dihydroxyphenylacetate + NAD+ + H2O (R03299, EC 1.14.14.9). Catalysed by flavin reductase (NADH): hpaC, E2K99_07490.
- 2-Carboxy-2,5-dihydro-5-oxofuran-2-acetate <=> 3-Carboxy-cis,cis-muconate (R03307, EC 5.5.1.2). Catalysed by 3-carboxy-cis,cis-muconate cycloisomerase: pcaB (E2K99_20760).
- 3-Carboxy-cis,cis-muconate <=> 3,4-Dihydroxybenzoate. 3,4-Dihydroxybenzoate + Oxygen <=> 3-Carboxy-cis,cis-muconate (R01631, EC 1.13.11.3). Catalysed by protocatechuate 3,4-dioxygenase, alpha subunit: E2K99_20755; protocatechuate 3,4-dioxygenase, beta subunit: pcaH (E2K99_20750).
- 2-Carboxy-2,5-dihydro-5-oxofuran-2-acetate <=> 2-Oxo-2,3-dihydrofuran-5-acetate. 2-Carboxy-2,5-dihydro-5-oxofuran-2-acetate <=> 2-Oxo-2,3-dihydrofuran-5-acetate + CO2 (R03470, EC 4.1.1.44). Catalysed by 4-carboxymuconolactone decarboxylase: E2K99_12155, E2K99_23425.
- 3'-AMP <=> Adenosine. 3'-AMP + H2O <=> Adenosine + Orthophosphate (R01562, EC 3.1.3.6). Catalysed by 5'/3'-nucleotidase: surE.
- 3'-UMP <=> Uridine. 3'-UMP + H2O <=> Uridine + Orthophosphate (R01877, EC 3.1.3.6). Catalysed by 5'/3'-nucleotidase: surE.
- Cyanate <=> Carbamate. Cyanate + H+ + HCO3- <=> CO2 + Carbamate (R03546, EC 4.2.1.104). Catalysed by cyanate lyase: cynS (E2K99_17090).
- Carbamate <=> Carbamoyl phosphate. ATP + Carbamate <=> ADP + Carbamoyl phosphate (R01395, EC 6.3.5.5). Catalysed by carbamoyl-phosphate synthase large subunit: carB; carbamoyl-phosphate synthase small subunit: carA.
- D-Allose 6-phosphate <=> D-Allulose 6-phosphate (R09030, EC 5.3.1.6). Catalysed by ribose 5-phosphate isomerase B: rpiB.
- Hydrogen selenide <=> Selenophosphoric acid. ATP + Hydrogen selenide + H2O <=> AMP + Selenophosphoric acid + Orthophosphate (R03595, EC 2.7.9.3). Catalysed by selenide, water dikinase: selD (E2K99_16215).
- Glutaminyl-tRNA <=> L-Glutamine. ATP + L-Glutamine + tRNA(Gln) <=> AMP + Diphosphate + Glutaminyl-tRNA (R03652, EC 6.1.1.18). Catalysed by glutaminyl-tRNA synthetase: E2K99_18370.
- 2-Dehydro-3-deoxy-L-fuconate <=> L-Fuconate. L-Fuconate <=> 2-Dehydro-3-deoxy-L-fuconate + H2O (R03688, EC 4.2.1.68). Catalysed by L-fuconate dehydratase: E2K99_04885.
- Aminoacetone <=> Methylglyoxal. Aminoacetone + H2O + Oxygen <=> Methylglyoxal + Ammonia + Hydrogen peroxide (R02529, EC 1.4.3.21). Catalysed by primary-amine oxidase: tynA.
- Phylloquinone <=> Phylloquinol. Phylloquinone + NADH + H+ <=> Phylloquinol + NAD+ (R03816, EC 1.6.5.2). Catalysed by NAD(P)H dehydrogenase (quinone): E2K99_12570; NAD(P)H dehydrogenase (quinone): wrbA, E2K99_18200, E2K99_23590.
- Glutaminyl-tRNA <=> L-Glutamyl-tRNA(Gln). Glutaminyl-tRNA + L-Glutamate + Orthophosphate + ADP <=> L-Glutamyl-tRNA(Gln) + L-Glutamine + ATP + H2O (R03905, EC 6.3.5.7). Catalysed by aspartyl-tRNA(Asn)/glutamyl-tRNA(Gln) amidotransferase subunit A: E2K99_09295, gatA (E2K99_24555); aspartyl-tRNA(Asn)/glutamyl-tRNA(Gln) amidotransferase subunit B: gatB (E2K99_24550); aspartyl-tRNA(Asn)/glutamyl-tRNA(Gln) amidotransferase subunit C: gatC (E2K99_24560).
- 3'-CMP <=> Cytidine. 3'-CMP + H2O <=> Cytidine + Orthophosphate (R02370, EC 3.1.3.6). Catalysed by 5'/3'-nucleotidase: surE.
- 3-Hydroxyisovaleryl-CoA <=> 3-Methylcrotonyl-CoA. 3-Hydroxyisovaleryl-CoA <=> 3-Methylcrotonyl-CoA + H2O (R04137, EC 4.2.1.17). Catalysed by enoyl-CoA hydratase: E2K99_19955.
- (2S,3S)-3-Hydroxy-2-methylbutanoyl-CoA <=> 2-Methylbut-2-enoyl-CoA. (2S,3S)-3-Hydroxy-2-methylbutanoyl-CoA <=> 2-Methylbut-2-enoyl-CoA + H2O (R04204, EC 4.2.1.17). Catalysed by enoyl-CoA hydratase: E2K99_19955.
- 2-Methylbut-2-enoyl-CoA <=> (S)-2-Methylbutanoyl-CoA. (S)-2-Methylbutanoyl-CoA + Acceptor <=> 2-Methylbut-2-enoyl-CoA + Reduced acceptor (R03172, EC 1.3.8.7). Catalysed by acyl-CoA dehydrogenase: E2K99_14675.
- (1E)-4-Oxobut-1-ene-1,2,4-tricarboxylate <=> (1E,3E)-4-Hydroxybuta-1,3-diene-1,2,4-tricarboxylate (R07839, EC 5.3.2.8). Catalysed by 4-oxalomesaconate tautomerase: E2K99_06690.
- O-1-Alk-1-enyl-2-acyl-sn-glycero-3-phosphoethanolamine <=> 1-Alkenyl-2-acylglycerol. O-1-Alk-1-enyl-2-acyl-sn-glycero-3-phosphoethanolamine + H2O <=> 1-Alkenyl-2-acylglycerol + Ethanolamine phosphate (R07381, EC 3.1.4.3). Catalysed by phospholipase C: E2K99_13875, E2K99_19545.
- O-1-Alk-1-enyl-2-acyl-sn-glycero-3-phosphoethanolamine <=> 2-Acyl-1-(1-alkenyl)-sn-glycero-3-phosphate. O-1-Alk-1-enyl-2-acyl-sn-glycero-3-phosphoethanolamine + H2O <=> 2-Acyl-1-(1-alkenyl)-sn-glycero-3-phosphate + Ethanolamine (R07385, EC 3.1.4.4). Catalysed by phospholipase D1/2: E2K99_13145, E2K99_20935.
- 4-Carboxy-4-hydroxy-2-oxoadipate <=> (1E)-4-Oxobut-1-ene-1,2,4-tricarboxylate. 4-Carboxy-4-hydroxy-2-oxoadipate <=> (1E)-4-Oxobut-1-ene-1,2,4-tricarboxylate + H2O (R04478, EC 4.2.1.83). Catalysed by 4-oxalmesaconate hydratase: E2K99_06695.
- 3-(3-Hydroxyphenyl)propanoic acid <=> 3-(2,3-Dihydroxyphenyl)propanoate. 3-(3-Hydroxyphenyl)propanoic acid + Oxygen + NADH + H+ <=> 3-(2,3-Dihydroxyphenyl)propanoate + H2O + NAD+ (R06786, EC 1.14.13.127). Catalysed by 3-(3-hydroxy-phenyl)propionate hydroxylase: E2K99_03130, E2K99_07850, E2K99_20255.
- 5-Hydroxyindoleacetaldehyde <=> 5-Hydroxyindoleacetate. 5-Hydroxyindoleacetaldehyde + NAD+ + H2O <=> 5-Hydroxyindoleacetate + H+ + NADH (R04903, EC 1.2.1.3). Catalysed by aldehyde dehydrogenase (NAD+): E2K99_04750, E2K99_05460, E2K99_11820.
- L-Selenocystathionine <=> Selenohomocysteine. L-Selenocystathionine + H2O <=> Selenohomocysteine + Ammonia + Pyruvate (R04941, EC 4.4.1.13). Catalysed by cysteine-S-conjugate beta-lyase: E2K99_12600, E2K99_15380.
- Selenohomocysteine <=> L-Selenomethionine. Selenohomocysteine + 5-Methyltetrahydropteroyltri-L-glutamate <=> L-Selenomethionine + Tetrahydropteroyltri-L-glutamate (R09365, EC 2.1.1.13, 2.1.1.14). Catalysed by 5-methyltetrahydrofolate--homocysteine methyltransferase: metH; 5-methyltetrahydropteroyltriglutamate--homocysteine methyltransferase: E2K99_03225.
- L-Selenomethionine <=> Selenomethionyl-tRNA(Met). ATP + L-Selenomethionine + tRNA(Met) <=> AMP + Diphosphate + Selenomethionyl-tRNA(Met) (R04773, EC 6.1.1.10). Catalysed by methionyl-tRNA synthetase: metG (E2K99_15860).
- Guanosine 3'-phosphate <=> Guanosine. Guanosine 3'-phosphate + H2O <=> Guanosine + Orthophosphate (R02148, EC 3.1.3.6). Catalysed by 5'/3'-nucleotidase: surE.
- trans-3-Chloroacrylic acid <=> trans-3-Chloroallyl aldehyde. trans-3-Chloroallyl aldehyde + H2O <=> trans-3-Chloroacrylic acid + 2 H+ (R05237, EC 1.2.1.3). Catalysed by aldehyde dehydrogenase (NAD+): E2K99_04750, E2K99_05460, E2K99_11820.
- trans-3-Chloroallyl aldehyde <=> trans-3-Chloro-2-propene-1-ol. trans-3-Chloro-2-propene-1-ol + NAD+ <=> trans-3-Chloroallyl aldehyde + NADH + H+ (R05233, EC 1.1.1.1). Catalysed by S-(hydroxymethyl)glutathione dehydrogenase / alcohol dehydrogenase: E2K99_14430; alcohol dehydrogenase, propanol-preferring: adhP.
- cis-3-Chloroacrylic acid <=> cis-3-Chloroallyl aldehyde. cis-3-Chloroallyl aldehyde + H2O <=> cis-3-Chloroacrylic acid + 2 H+ (R05238, EC 1.2.1.3). Catalysed by aldehyde dehydrogenase (NAD+): E2K99_04750, E2K99_05460, E2K99_11820.
- cis-3-Chloroallyl aldehyde <=> cis-3-Chloro-2-propene-1-ol. cis-3-Chloro-2-propene-1-ol + NAD+ <=> cis-3-Chloroallyl aldehyde + NADH + H+ (R05234, EC 1.1.1.1). Catalysed by S-(hydroxymethyl)glutathione dehydrogenase / alcohol dehydrogenase: E2K99_14430; alcohol dehydrogenase, propanol-preferring: adhP.
- Chloroacetic acid <=> Chloroacetaldehyde. Chloroacetaldehyde + NAD+ + H2O <=> Chloroacetic acid + NADH + H+ (R05286, EC 1.2.1.3). Catalysed by aldehyde dehydrogenase (NAD+): E2K99_04750, E2K99_05460, E2K99_11820.
- Chloroacetic acid <=> Glycolate. Chloroacetic acid + H2O <=> Glycolate + Hydrochloric acid (R05287, EC 3.8.1.2). Catalysed by 2-haloacid dehalogenase: E2K99_01375, E2K99_05415.
- 2-Chloromaleylacetate <=> 2-Maleylacetate. 2-Chloromaleylacetate + NADH <=> 2-Maleylacetate + NAD+ + Cl- (R05355, EC 1.3.1.32). Catalysed by maleylacetate reductase: E2K99_18935.
- cis-2-Chloro-4-carboxymethylenebut-2-en-1,4-olide <=> 2-Chloromaleylacetate. cis-2-Chloro-4-carboxymethylenebut-2-en-1,4-olide + H2O <=> 2-Chloromaleylacetate (R05511, EC 3.1.1.45). Catalysed by carboxymethylenebutenolidase: E2K99_02575.
- Biuret <=> Urea-1-carboxylate. Biuret + H2O <=> Urea-1-carboxylate + Ammonia (R05563, EC 3.5.1.84). Catalysed by biuret amidohydrolase: E2K99_07065.
- D-Arabitol <=> D-Xylulose. D-Arabitol + NAD+ <=> D-Xylulose + NADH + H+ (R05604, EC 1.1.1.11). Catalysed by D-arabinitol 4-dehydrogenase: E2K99_02520.
- D-Galactarate <=> 5-Dehydro-4-deoxy-D-glucarate. D-Galactarate <=> 5-Dehydro-4-deoxy-D-glucarate + H2O (R05608, EC 4.2.1.42). Catalysed by galactarate dehydratase: garD (E2K99_16195).
- L-Allothreonine <=> Glycine. L-Allothreonine <=> Glycine + Acetaldehyde (R06171, EC 4.1.2.48). Catalysed by threonine aldolase: ltaE.
- (R,R)-Tartaric acid <=> 2-Hydroxy-3-oxosuccinate. (R,R)-Tartaric acid + NAD+ <=> 2-Hydroxy-3-oxosuccinate + NADH + H+ (R06180, EC 1.1.1.93). Catalysed by tartrate dehydrogenase/decarboxylase / D-malate dehydrogenase: E2K99_07410, E2K99_17210.
- 2-Fluorobenzoate <=> 2-Fluorocyclohexadiene-cis,cis-1,2-diol-1-carboxylate. 2-Fluorobenzoate + NADH + H+ + Oxygen <=> 2-Fluorocyclohexadiene-cis,cis-1,2-diol-1-carboxylate + NAD+ (R08100, EC 1.14.12.10). Catalysed by benzoate/toluate 1,2-dioxygenase subunit alpha: E2K99_06460; benzoate/toluate 1,2-dioxygenase subunit beta: benB.
- 3-Fluorobenzoate <=> 5-Fluorocyclohexadiene-cis,cis-1,2-diol-1-carboxylate. 3-Fluorobenzoate + NADH + H+ + Oxygen <=> 5-Fluorocyclohexadiene-cis,cis-1,2-diol-1-carboxylate + NAD+ (R08109, EC 1.14.12.10). Catalysed by benzoate/toluate 1,2-dioxygenase subunit alpha: E2K99_06460; benzoate/toluate 1,2-dioxygenase subunit beta: benB.
- 5-Fluorocyclohexadiene-cis,cis-1,2-diol-1-carboxylate <=> 4-Fluorocatechol. 5-Fluorocyclohexadiene-cis,cis-1,2-diol-1-carboxylate + NAD+ <=> 4-Fluorocatechol + NADH + CO2 + H+ (R08112, EC 1.3.1.25). Catalysed by dihydroxycyclohexadiene carboxylate dehydrogenase: E2K99_06475.
- 4-Fluorocatechol <=> 3-Fluoro-cis,cis-muconate. 4-Fluorocatechol + Oxygen <=> 3-Fluoro-cis,cis-muconate (R08115, EC 1.13.11.1). Catalysed by catechol 1,2-dioxygenase: catA.
- 3-Fluoro-cis,cis-muconate <=> 4-Fluoromuconolactone (R08116, EC 5.5.1.1). Catalysed by muconate cycloisomerase: E2K99_06450, E2K99_18550.
- 4-Fluoromuconolactone <=> 2-Maleylacetate. 4-Fluoromuconolactone + H2O <=> 2-Maleylacetate + Hydrofluoric acid (R08121, EC 3.1.1.45). Catalysed by carboxymethylenebutenolidase: E2K99_02575.
- 4-Fluorobenzoate <=> 4-Fluorocyclohexadiene-cis,cis-1,2-diol-1-carboxylate. 4-Fluorobenzoate + NADH + H+ + Oxygen <=> 4-Fluorocyclohexadiene-cis,cis-1,2-diol-1-carboxylate + NAD+ (R08110, EC 1.14.12.10). Catalysed by benzoate/toluate 1,2-dioxygenase subunit alpha: E2K99_06460; benzoate/toluate 1,2-dioxygenase subunit beta: benB.
- 4-Fluorocyclohexadiene-cis,cis-1,2-diol-1-carboxylate <=> 4-Fluorocatechol. 4-Fluorocyclohexadiene-cis,cis-1,2-diol-1-carboxylate + NAD+ <=> 4-Fluorocatechol + NADH + CO2 + H+ (R08113, EC 1.3.1.25). Catalysed by dihydroxycyclohexadiene carboxylate dehydrogenase: E2K99_06475.
- Ethanol <=> Acetaldehyde. Ethanol + Ubiquinone <=> Acetaldehyde + Ubiquinol (R09479, EC 1.1.5.5). Catalysed by alcohol dehydrogenase (quinone), cytochrome c subunit: E2K99_17340, E2K99_23570, E2K99_23630.
- FADH2 <=> FAD. FADH2 + NAD+ <=> FAD + NADH + H+ (R09748, EC 1.5.1.36). Catalysed by flavin reductase (NADH): hpaC, E2K99_07490.
- Reduced riboflavin <=> Riboflavin. Reduced riboflavin + NAD+ <=> Riboflavin + NADH + H+ (R09750, EC 1.5.1.36). Catalysed by flavin reductase (NADH): hpaC, E2K99_07490.
- Linamarin <=> Acetone cyanohydrin. Linamarin + H2O <=> Acetone cyanohydrin + beta-D-Glucose (R10040, EC 3.2.1.21). Catalysed by beta-glucosidase: bglX.
- 2-Dehydro-3-deoxy-L-fuconate <=> 2,4-Diketo-3-deoxy-L-fuconate. 2-Dehydro-3-deoxy-L-fuconate + NAD+ <=> 2,4-Diketo-3-deoxy-L-fuconate + NADH + H+ (R10690, EC 1.1.1.434). Catalysed by 2-dehydro-3-deoxy-L-fuconate 4-dehydrogenase: E2K99_19890.
- L-Allothreonine <=> L-2-Amino-3-oxobutanoic acid. L-Allothreonine + NADP+ <=> L-2-Amino-3-oxobutanoic acid + NADPH + H+ (R10851, EC 1.1.1.381). Catalysed by 3-hydroxy acid dehydrogenase / malonic semialdehyde reductase: E2K99_05960.
- (S)-2-Aminobutanoate <=> 2-Oxobutanoate. (S)-2-Aminobutanoate + 2-Oxoglutarate <=> 2-Oxobutanoate + L-Glutamate (R10991, EC 2.6.1.42). Catalysed by branched-chain amino acid aminotransferase: E2K99_03675.
- (S)-2-Aminobutanoate <=> gamma-L-Glutamyl-L-2-aminobutyrate. ATP + L-Glutamate + (S)-2-Aminobutanoate <=> ADP + Orthophosphate + gamma-L-Glutamyl-L-2-aminobutyrate (R10993, EC 6.3.2.2). Catalysed by glutamate---cysteine ligase: gshA, E2K99_07350.
- gamma-L-Glutamyl-L-2-aminobutyrate <=> Ophthalmate. ATP + gamma-L-Glutamyl-L-2-aminobutyrate + Glycine <=> ADP + Orthophosphate + Ophthalmate (R10994, EC 6.3.2.3). Catalysed by glutathione synthase: gshB.
- Oxamate <=> Oxalate. Oxamate + H2O <=> Oxalate + Ammonia (R11617, EC 3.5.1.126). Catalysed by oxamate amidohydrolase: E2K99_19305.
- H. pylori KDO2-lipid IVA <=> Stearoyl-KDO2-lipid IVA. Octadecanoyl-[acyl-carrier protein] + H. pylori KDO2-lipid IVA <=> Stearoyl-KDO2-lipid IVA + Acyl-carrier protein (R12193, EC 2.3.1.-). Catalysed by Kdo2-lipid IVA lauroyltransferase/acyltransferase: E2K99_22140, E2K99_22145.
- Acyl-[acyl-carrier protein] <=> Acyl phosphate. Acyl-[acyl-carrier protein] + Orthophosphate <=> Acyl phosphate + Acyl-carrier protein (R12240, EC 2.3.1.274). Catalysed by phosphate acyltransferase: plsX (E2K99_09795).
- Daidzin <=> Daidzein. Daidzin + H2O <=> Daidzein + beta-D-Glucose (R13051, EC 3.2.1.21). Catalysed by beta-glucosidase: bglX.
- beta-L-Fucopyranose <=> L-Fucono-1,5-lactone. beta-L-Fucopyranose + NADP+ <=> L-Fucono-1,5-lactone + NADPH + H+ (R13105, EC 1.1.1.435). Catalysed by L-fucose dehydrogenase: E2K99_04890.
- 2-Aminoethylphosphonate <=> Phosphonoacetaldehyde. 2-Aminoethylphosphonate + Oxygen + H2O <=> Phosphonoacetaldehyde + Ammonia + Hydrogen peroxide (R13389, EC 1.5.3.27). Catalysed by 2-(methylaminoethyl)phosphonate oxidase: E2K99_11670.
- Acyl-[acyl-carrier protein] + Malonyl-[acyl-carrier protein] <=> 3-Oxoacyl-[acyl-carrier protein] + CO2 + Acyl-carrier protein (R02768, EC 2.3.1.179, 2.3.1.41). Catalysed by 3-oxoacyl-[acyl-carrier-protein] synthase I: E2K99_00950, E2K99_18895; 3-oxoacyl-[acyl-carrier-protein] synthase II: fabF, E2K99_18910.

Other genes on the map
- ccoN (E2K99_16445): cytochrome-c oxidase, cbb3-type subunit I [K00404; EC 7.1.1.9]
- ccoO (E2K99_16440): cytochrome c oxidase cbb3-type subunit II [K00405]
- ccoP (E2K99_16430): cytochrome c oxidase cbb3-type subunit III [K00406]
- petA (E2K99_21130): ubiquinol-cytochrome c reductase iron-sulfur subunit [K00411; EC 7.1.1.8]
- E2K99_21120: cytochrome c1 [K00413]
- cydX (E2K99_15725): cytochrome bd-I oxidase subunit CydX [K00424; EC 7.1.1.7]
- E2K99_05710: acyl-CoA desaturase [K00507; EC 1.14.19.1]
- atpB (E2K99_22540): F-type H+-transporting ATPase subunit a [K02108]
- atpE (E2K99_22535): F-type H+-transporting ATPase subunit c [K02110]
- E2K99_22520: F0F1 ATP synthase subunit alpha [K02111; EC 7.1.2.2, 7.2.2.1]
- atpD (E2K99_22510): F0F1 ATP synthase subunit beta [K02112; EC 7.1.2.2, 7.2.2.1]
- atpG (E2K99_22515): F-type H+-transporting ATPase subunit gamma [K02115]
- ctaD (E2K99_21540): cytochrome c oxidase subunit I [K02274; EC 7.1.1.9]
- coxB (E2K99_21545): cytochrome c oxidase subunit II [K02275; EC 7.1.1.9]
- E2K99_21525: cytochrome c oxidase subunit 3 [K02276; EC 7.1.1.9]
- cyoC (E2K99_12985): cytochrome o ubiquinol oxidase subunit III [K02299]
- cyoD (E2K99_12980): cytochrome o ubiquinol oxidase subunit IV [K02300]
- E2K99_04745: ribose ABC transporter [K02431; EC 5.1.3.29]
- waaC (E2K99_02760): lipopolysaccharide heptosyltransferase I [K02841; EC 2.4.99.23]
- E2K99_01750: penicillin-binding protein 2 [K03587; EC 3.4.16.4]
- mtgA (E2K99_02285): monofunctional biosynthetic peptidoglycan transglycosylase [K03814; EC 2.4.99.28]
- E2K99_20795: aromatic ring-hydroxylating dioxygenase subunit alpha [K03862; EC 1.14.13.82]
- E2K99_08880: NAD(P)\/FAD-dependent oxidoreductase [K03885; EC 1.6.5.9]
- E2K99_06960: penicillin-binding protein 1A [K05366; EC 2.4.99.28, 3.4.16.4]
- E2K99_21640: penicillin-binding protein 1A [K05366; EC 2.4.99.28, 3.4.16.4]

Name of this pathway: Metabolic pathways - Herbaspirillum huttiense
KEGG pathway hhf01100
